Cardiolipin Biosynthesis CL(11:0/12:0/13:0/22:0) (SMP0183017)

Organism: Homo sapiens
Category: Metabolite Pathway / Metabolic

Summary:
Cardiolipin (CL) is an important component of the inner mitochondrial membrane where it constitutes about 20% of the total lipid composition. It is essential for the optimal function of numerous enzymes that are involved in mitochondrial energy metabolism (Wikipedia). Cardiolipin biosynthesis occurs mainly in the mitochondria, but there also exists an alternative synthesis route for CDP-diacylglycerol that takes place in the endoplasmic reticulum. This second route may supplement this pathway. All membrane-localized enzymes are coloured dark green in the image. First, dihydroxyacetone phosphate (or glycerone phosphate) from glycolysis is used by the cytosolic enzyme glycerol-3-phosphate dehydrogenase [NAD(+)] to synthesize sn-glycerol 3-phosphate. Second, the mitochondrial outer membrane enzyme glycerol-3-phosphate acyltransferase esterifies an acyl-group to the sn-1 position of sn-glycerol 3-phosphate to form 1-acyl-sn-glycerol 3-phosphate (lysophosphatidic acid or LPA). Third, the enzyme 1-acyl-sn-glycerol-3-phosphate acyltransferase converts LPA into phosphatidic acid (PA or 1,2-diacyl-sn-glycerol 3-phosphate) by esterifying an acyl-group to the sn-2 position of the glycerol backbone. PA is then transferred to the inner mitochondrial membrane to continue cardiolipin synthesis. Fourth, magnesium-dependent phosphatidate cytidylyltransferase catalyzes the conversion of PA into CDP-diacylglycerol. Fifth, CDP-diacylglycerol--glycerol-3-phosphate 3-phosphatidyltransferase synthesizes phosphatidylglycerophosphate (PGP). Sixth, phosphatidylglycerophosphatase and protein-tyrosine phosphatase dephosphorylates PGP to form phosphatidylglycerol (PG). Last, cardiolipin synthase catalyzes the synthesis of cardiolipin by transferring a phosphatidyl group from a second CDP-diacylglycerol to PG. It requires a divalent metal cation cofactor.

Reactions among these elements:
1. Dihydroxyacetone phosphate + NADH => Glycerol 3-phosphate + NAD; catalysed by Glycerol-3-phosphate dehydrogenase [NAD(+)], cytoplasmic (GPD1)

Proteins:
Glycerol-3-phosphate dehydrogenase [NAD(+)], cytoplasmic (GPD1, P21695); 1-Acyl-sn-glycerol-3-phosphate acyltransferase epsilon (AGPAT5, Q9NUQ2); Phosphatidate cytidylyltransferase 2 (CDS2, O95674); CDP-diacylglycerol--glycerol-3-phosphate 3-phosphatidyltransferase, mitochondrial (PGS1, Q32NB8); Phosphatidylglycerophosphatase and protein-tyrosine phosphatase 1 (PTPMT1, Q8WUK0); Cardiolipin synthase (CRLS1, Q9UJA2); Glycerol-3-phosphate acyltransferase

Genes in the diagram:
GPAM

Metabolites:
Coenzyme A; Cytidine monophosphate; Cytidine triphosphate; Dihydroxyacetone phosphate; Glycerol 3-phosphate; Hydrogen Ion; Lauroyl-CoA; NAD; NADH; PG(16:0/16:0); Phosphate; Pyrophosphate; Undecanoyl-CoA; Water

References:
PMID 16678169, PMID 21173190, PMID 22409430, PMID 18238778, PMID 16460752, PMID 24549054, PMID 7772607, PMID 14702039, PMID 17974005